Path2Models BMID000000142232: Starch and sucrose metabolism
Organism: Mycoplasma gallisepticum WI01_2001.043-13-2P
3 reactions and 2 genes.
The model assigns no subsystems; reactions are grouped by the KEGG pathway of their KEGG reaction, so a group may be only a fragment of its pathway. Arrows are two-way because the pipeline did not curate directions.

reaction | equation | compartment | EC | gene rule | PMID
MNXR35757_i: alpha-D-Glucose 6-phosphate ketol-isomerase | beta-D-fructofuranose 6-phosphate(2-) <-> alpha-D-glucose 6-phosphate(2-) | intracellular | 5.3.1.9 | HFMG01WIA_4804 | -
MNXR15148_i: R02780 | 2 H(+) + alpha,alpha-trehalose 6-phosphate(2-) + Protein histidine <-> alpha,alpha-trehalose + Protein N(pi)-phospho-L-histidine | intracellular | 2.7.1.69 | HFMG01WIA_0997 | -
MNXR15560_i: Protein-N(pai)-phosphohistidine:sugar N(pai)-phosphotransferase | 2 H(+) + maltose 6'-phosphate(2-) + Protein histidine <-> maltose + Protein N(pi)-phospho-L-histidine | intracellular | 2.7.1.69 | HFMG01WIA_0997 | -